# Cardiolipin Biosynthesis CL(14:0/17:0/a-17:0/a-21:0) (SMP0274817)

Organism: Mus musculus
Category: Metabolite Pathway / Metabolic

## Summary
Cardiolipin (CL) is an important component of the inner mitochondrial membrane where it constitutes about 20% of the total lipid composition. It is essential for the optimal function of numerous enzymes that are involved in mitochondrial energy metabolism (Wikipedia). Cardiolipin biosynthesis occurs mainly in the mitochondria, but there also exists an alternative synthesis route for CDP-diacylglycerol that takes place in the endoplasmic reticulum. This second route may supplement this pathway. All membrane-localized enzymes are coloured dark green in the image. First, dihydroxyacetone phosphate (or glycerone phosphate) from glycolysis is used by the cytosolic enzyme glycerol-3-phosphate dehydrogenase [NAD(+)] to synthesize sn-glycerol 3-phosphate. Second, the mitochondrial outer membrane enzyme glycerol-3-phosphate acyltransferase esterifies an acyl-group to the sn-1 position of sn-glycerol 3-phosphate to form 1-acyl-sn-glycerol 3-phosphate (lysophosphatidic acid or LPA). Third, the enzyme 1-acyl-sn-glycerol-3-phosphate acyltransferase converts LPA into phosphatidic acid (PA or 1,2-diacyl-sn-glycerol 3-phosphate) by esterifying an acyl-group to the sn-2 position of the glycerol backbone. PA is then transferred to the inner mitochondrial membrane to continue cardiolipin synthesis. Fourth, magnesium-dependent phosphatidate cytidylyltransferase catalyzes the conversion of PA into CDP-diacylglycerol. Fifth, CDP-diacylglycerol--glycerol-3-phosphate 3-phosphatidyltransferase synthesizes phosphatidylglycerophosphate (PGP). Sixth, phosphatidylglycerophosphatase and protein-tyrosine phosphatase dephosphorylates PGP to form phosphatidylglycerol (PG). Last, cardiolipin synthase catalyzes the synthesis of cardiolipin by transferring a phosphatidyl group from a second CDP-diacylglycerol to PG. It requires a divalent metal cation cofactor.

## References
PMID 3027100, PMID 3755721, PMID 3015943, PMID 1721057, PMID 16682971, PMID 16141072